# Triacylglycerol Degradation TG(18:1(11Z)/16:0/16:0) (SMP0012900, PW013763)

Organism: Arabidopsis thaliana
Category: Metabolite Pathway / Metabolic

## Summary
In higher plants, the primary seed storage reserve is triacylglycerol rather than carbohydrates. Thus, triacylglycerol degradation is an important pathway from which plants obtain energy for growth. First, triacylglycerol lipase, an enzyme localized to the oil body (storage vacuole) membrane, catalyzes the conversion of a triglyceride into a 1,2-diglyceride. Second, the predicted enzyme diglyceride lipase (coloured orange in the image) is theorized to catalyze the conversion of a 1,2-diglyceride iinto a 2-acylglycerol. Third, a 2-acylglycerol is spontaneously converted into a 1-monoglyceride. Fourth, acylhydrolase catalyzes the conversion of a 1-monoglyceride into glycerol. Fifth, glycerol kinase catalyzes the conversion of glycerol into glycerol 3-phosphate. Sixth, glycerol-3-phosphate dehydrogenase (coloured dark green in the image), localized to the mitochondrial inner membrane, catalyzes the conversion of glycerol 3-phosphate into glycerone phosphate.

## Reactions
1. Water + TG(18:1(11Z)/16:0/16:0) => DG(18:1(11Z)/16:0/0:0) + Palmitic acid + Hydrogen Ion; catalysed by triacylglycerol lipase (SDP1); EC 3.1.1.3
2. DG(18:1(11Z)/16:0/0:0) + Water => Hydrogen Ion + cis-Vaccenic acid + MG(0:0/16:0/0:0); catalysed by diglyceride lipase (?); EC 3.1.1.34/3.1.1.79
3. MG(0:0/16:0/0:0) => MG(16:0/0:0/0:0); spontaneous
4. Water + MG(16:0/0:0/0:0) => Glycerol + Palmitic acid + Hydrogen Ion; catalysed by acylhydrolase (DSEL); EC 3.1.1.23
5. Glycerol + Adenosine triphosphate <=> Adenosine diphosphate + Hydrogen Ion + Glycerol 3-phosphate; catalysed by glycerol kinase (NHO1); EC 2.7.1.30
6. Transport: Glycerol 3-phosphate [Cytosol] => Glycerol 3-phosphate [Mitochondrial Inner Membrane]; transporter: glycerol 3-phosphate transporter (?)
7. Glycerol 3-phosphate + an electron-transfer quinone => Glycerone phosphate + electron-transfer quinol; catalysed by glycerol-3-phosphate dehydrogenase (SDP6); EC 1.1.5.3

## Linked pathways
diacylglycerol and triacylglycerol biosynthesis via TG(18:1(11Z)/16:0/16:0)

## Proteins
glycerol kinase (NHO1, Q9M8L4); acylhydrolase (DSEL, O49523); glycerol 3-phosphate transporter (?, Z0Z000); glycerol-3-phosphate dehydrogenase (SDP6, Q9SS48); diglyceride lipase (?, Z0Z000); triacylglycerol lipase (SDP1, Q9LZA6)

## Metabolites
Adenosine diphosphate; Adenosine triphosphate; DG(18:1(11Z)/16:0/0:0); Glycerol; Glycerol 3-phosphate; Glycerone phosphate; Hydrogen Ion; MG(0:0/16:0/0:0); MG(16:0/0:0/0:0); Palmitic acid; TG(18:1(11Z)/16:0/16:0); Water; an electron-transfer quinone; cis-Vaccenic acid; electron-transfer quinol

## References
PMID 22303259, PMID 21477884, PMID 14756771, PMID 12586344, PMID 11130712, PMID 27862469, PMID 11130713